C_beijerinckii_13821 (DriesClose/Validation-PaRMMoSaHN): L-proline biosynthesis I
Organism: an organism or community that the file does not name
9 reactions and 3 genes.

1. ATP:L-glutamate 5-phosphotransferase, EC 2.7.2.11
   ATP + L-Glutamate <=> ADP + L-Glutamyl 5-phosphate  (cytosol)
   Genes: EGBHEG_23025

2. L-glutamate-5-semialdehyde:NADP+ 5-oxidoreductase (phosphorylating), EC 1.2.1.41
   H+ + NADPH + L-Glutamyl 5-phosphate => Phosphate + NADP + L-Glutamate5-semialdehyde  (cytosol)
   Genes: EGBHEG_23020

3. L-glutamate 5-semialdehyde dehydratase (spontaneous)
   L-Glutamate5-semialdehyde => H2O + H+ + 1-Pyrroline-5-carboxylate  (cytosol)

4. L-Proline:NAD+ 5-oxidoreductase, EC 1.5.1.2
   2 H+ + NADH + 1-Pyrroline-5-carboxylate => NAD + L-Proline  (cytosol)
   Genes: EGBHEG_11785

5. proline oxidase, EC 1.5.1.2
   L-Proline + Ubiquinone-8 => H+ + 1-Pyrroline-5-carboxylate + Ubiquinol-8  (cytosol)
   Genes: EGBHEG_11785

6. L-Proline:NADP+ 5-oxidoreductase, EC 1.5.1.2
   2 H+ + NADPH + 1-Pyrroline-5-carboxylate => NADP + L-Proline  (cytosol)
   Genes: EGBHEG_11785

7. trans-4-Hydroxy-L-proline:NAD+ 5-oxidoreductase, EC 1.5.1.2
   NAD + trans-4-Hydroxy-L-proline => 2 H+ + NADH + 3-Hydroxy-L-1-pyrroline-5-carboxylate  (cytosol)
   Genes: EGBHEG_11785

8. trans-4-Hydroxy-L-proline:NADP+ 5-oxidoreductase, EC 1.5.1.2
   NADP + trans-4-Hydroxy-L-proline => 2 H+ + NADPH + 3-Hydroxy-L-1-pyrroline-5-carboxylate  (cytosol)
   Genes: EGBHEG_11785

9. (S)-4-Amino-5-oxopentanoate:NADP+ 5-oxidoreductase, EC 1.2.1.41
   NADPH + L-Glutamyl 1-phosphate => Phosphate + NADP + L-Glutamate1-semialdehyde  (cytosol)
   Genes: EGBHEG_23020